One subsystem of Magnetospirillum magneticum AMB-1 SEED model (ModelSEED/ProjectNotebooks), a genome-scale metabolic model of Paramagnetospirillum magneticum: 5 reactions and 2 genes.

- H2O + GTP => Formamidopyrimidine nucleoside triphosphate in the cytosol. GTP 7,8-8,9-dihydrolase (EC 3.5.4.16), encoded by peg.3798.
- H2O + Formamidopyrimidine nucleoside triphosphate <=> Formate + H+ + 2,5-Diaminopyrimidine nucleoside triphosphate in the cytosol. Formamidopyrimidine nucleoside triphosphate 7,8-8,9-dihydrolase (EC 3.5.4.16), encoded by peg.3798.
- 2,5-Diaminopyrimidine nucleoside triphosphate <=> 2,5-Diamino-6-(5'-triphosphoryl-3',4'-trihydroxy-2'-oxopentyl)- amino-4-oxopyrimidine in the cytosol. GTP 7,8-8,9-dihydrolase (EC 3.5.4.16), encoded by peg.3798.
- 2,5-Diamino-6-(5'-triphosphoryl-3',4'-trihydroxy-2'-oxopentyl)- amino-4-oxopyrimidine => H2O + 7,8-Dihydroneopterin 3'-triphosphate in the cytosol. 2-Amino-4-hydroxy-6-(erythro-1,2,3-trihydroxypropyl) (EC 3.5.4.16), encoded by peg.3798.
- 4a-Hydroxytetrahydrobiopterin <=> H2O + Dihydrobiopterin in the cytosol. 4a-hydroxytetrahydrobiopterin hydro-lyase (EC 4.2.1.96), encoded by peg.530.

Genes: peg.3798, peg.530

Subsystem: Pterin biosynthesis